Geraniol degradation in Escherichia coli KTE12
Subsystem of AGORA2 Escherichia coli KTE12, a genome-scale metabolic model of Escherichia coli KTE12, version 2.01. It holds 4 reactions and 9 genes.

reaction | equation | compartment | EC | gene rule | PMID
GDPDPL: geranyl-diphosphate diphosphate-lyase [(3R)-linalool-forming] | Geranyl diphosphate + H2O <=> (3R)-Linalool + Diphosphate | cytosol | - | WP_000424181.1 or WCQ_RS15195 | -
GRNLOR: geranial:NAD+ oxidoreductase | H2O + NAD+ + trans-Citral <=> Geranic acid + 2 H+ + NADH | cytosol | - | WP_001289165.1 or WCQ_RS02980 or WP_000799956.1 | -
HMHOR: 3-hydroxy-5-methylhex-4-enoyl-CoA:NAD+ oxidoreductase | 3-Hydroxy-5-methylhex-4-enoyl-CoA + NAD+ <=> 5-Methyl-3-oxo-4-hexenoyl-CoA + H+ + NADH | cytosol | - | WCQ_RS00665 or WCQ_RS08400 | -
HMPGCOAAL: 3-hydroxy-3-(4-methylpent-3-en-1-yl)glutaryl-CoA acetate-lyase | 3-Hydroxy-3-(4-methylpent-3-en-1-yl)glutaryl-CoA <=> 7-Methyl-3-oxo-6-octenoyl-CoA + Acetate | cytosol | - | WP_000224721.1 or WCQ_RS03940 | -

Genes: WP_000424181.1, WCQ_RS15195, WP_001289165.1, WCQ_RS02980, WP_000799956.1, WCQ_RS00665, WCQ_RS08400, WP_000224721.1, WCQ_RS03940